L-cysteine biosynthesis I in an organism or community that the file does not name
Subsystem of SRR22360821_bin.11 (ParkinsonLab/Chicken_microbiome), a genome-scale metabolic model of an organism or community that the file does not name. It holds 5 reactions and 2 genes.

- H2S + O-Acetyl-L-serine => Acetate + L-Cysteine in the cytosol. O3-acetyl-L-serine:hydrogen-sulfide 2-amino-2-carboxyethyltransferase (EC 2.5.1.47), encoded by k141_87004_3350_4264.
- O-Acetyl-L-serine + H2S2O3 <=> H+ + Acetate + S-sulfocysteine in the cytosol. O3-Acetyl-L-serine acetate-lyase (adding hydrogen sulfide) (EC 2.5.1.47), encoded by k141_87004_3350_4264.
- O-Acetyl-L-serine + Selenide <=> H+ + Acetate + L-Selenocysteine in the cytosol. cysteine synthase (Selenide) (EC 2.5.1.47), encoded by k141_87004_3350_4264.
- O-Acetyl-L-serine + Selenide => H+ + Acetate + Selenocysteine in the cytosol. O3-Acetyl-L-serine acetate-lyase (adding hydrogen sulfide) (EC 2.5.1.47), encoded by k141_87004_3350_4264.
- O-Acetyl-L-serine + H2S2O3 + trdrd => H+ + Acetate + L-Cysteine + Sulfite + trdox in the cytosol. O3-acetyl-L-serine:thiosulfate 2-amino-2-carboxyethyltransferase (reducing, L-cysteine-forming) (EC 2.5.1.49), encoded by k141_112653_1695_2903 or k141_87004_3350_4264.